Cardiolipin Biosynthesis CL(16:0/18:4(6Z,9Z,12Z,15Z)/22:5(4Z,7Z,10Z,13Z,16Z)/20:2(11Z,14Z)) (SMP0706320)

Organism: Rattus norvegicus
Category: Metabolite Pathway / Metabolic

Description
Cardiolipin (CL) is an important component of the inner mitochondrial membrane where it constitutes about 20% of the total lipid composition. It is essential for the optimal function of numerous enzymes that are involved in mitochondrial energy metabolism (Wikipedia). Cardiolipin biosynthesis occurs mainly in the mitochondria, but there also exists an alternative synthesis route for CDP-diacylglycerol that takes place in the endoplasmic reticulum. This second route may supplement this pathway. All membrane-localized enzymes are coloured dark green in the image. First, dihydroxyacetone phosphate (or glycerone phosphate) from glycolysis is used by the cytosolic enzyme glycerol-3-phosphate dehydrogenase [NAD(+)] to synthesize sn-glycerol 3-phosphate. Second, the mitochondrial outer membrane enzyme glycerol-3-phosphate acyltransferase esterifies an acyl-group to the sn-1 position of sn-glycerol 3-phosphate to form 1-acyl-sn-glycerol 3-phosphate (lysophosphatidic acid or LPA). Third, the enzyme 1-acyl-sn-glycerol-3-phosphate acyltransferase converts LPA into phosphatidic acid (PA or 1,2-diacyl-sn-glycerol 3-phosphate) by esterifying an acyl-group to the sn-2 position of the glycerol backbone. PA is then transferred to the inner mitochondrial membrane to continue cardiolipin synthesis. Fourth, magnesium-dependent phosphatidate cytidylyltransferase catalyzes the conversion of PA into CDP-diacylglycerol. Fifth, CDP-diacylglycerol--glycerol-3-phosphate 3-phosphatidyltransferase synthesizes phosphatidylglycerophosphate (PGP). Sixth, phosphatidylglycerophosphatase and protein-tyrosine phosphatase dephosphorylates PGP to form phosphatidylglycerol (PG). Last, cardiolipin synthase catalyzes the synthesis of cardiolipin by transferring a phosphatidyl group from a second CDP-diacylglycerol to PG. It requires a divalent metal cation cofactor.

References
PMID 15057822, PMID 22673903, PMID 15489334, PMID 15632090